# Cardiolipin Biosynthesis CL(i-12:0/a-17:0/18:0/20:0) (SMP0419538)

Organism: Mus musculus
Category: Metabolite Pathway / Metabolic

## Description
Cardiolipin (CL) is an important component of the inner mitochondrial membrane where it constitutes about 20% of the total lipid composition. It is essential for the optimal function of numerous enzymes that are involved in mitochondrial energy metabolism (Wikipedia). Cardiolipin biosynthesis occurs mainly in the mitochondria, but there also exists an alternative synthesis route for CDP-diacylglycerol that takes place in the endoplasmic reticulum. This second route may supplement this pathway. All membrane-localized enzymes are coloured dark green in the image. First, dihydroxyacetone phosphate (or glycerone phosphate) from glycolysis is used by the cytosolic enzyme glycerol-3-phosphate dehydrogenase [NAD(+)] to synthesize sn-glycerol 3-phosphate. Second, the mitochondrial outer membrane enzyme glycerol-3-phosphate acyltransferase esterifies an acyl-group to the sn-1 position of sn-glycerol 3-phosphate to form 1-acyl-sn-glycerol 3-phosphate (lysophosphatidic acid or LPA). Third, the enzyme 1-acyl-sn-glycerol-3-phosphate acyltransferase converts LPA into phosphatidic acid (PA or 1,2-diacyl-sn-glycerol 3-phosphate) by esterifying an acyl-group to the sn-2 position of the glycerol backbone. PA is then transferred to the inner mitochondrial membrane to continue cardiolipin synthesis. Fourth, magnesium-dependent phosphatidate cytidylyltransferase catalyzes the conversion of PA into CDP-diacylglycerol. Fifth, CDP-diacylglycerol--glycerol-3-phosphate 3-phosphatidyltransferase synthesizes phosphatidylglycerophosphate (PGP). Sixth, phosphatidylglycerophosphatase and protein-tyrosine phosphatase dephosphorylates PGP to form phosphatidylglycerol (PG). Last, cardiolipin synthase catalyzes the synthesis of cardiolipin by transferring a phosphatidyl group from a second CDP-diacylglycerol to PG. It requires a divalent metal cation cofactor.

## Reactions among these elements
1. Dihydroxyacetone phosphate + NADH => Glycerol 3-phosphate + NAD; catalyst: Glycerol-3-phosphate dehydrogenase [NAD(+)], cytoplasmic (Gpd1)
2. Isododecanoyl-CoA + Glycerol 3-phosphate => Coenzyme A + LysoPA(i-12:0/0:0); catalyst: Glycerol-3-phosphate acyltransferase
3. LysoPA(i-12:0/0:0) + Anteisoheptadecanoyl-CoA => PA(i-12:0/a-17:0) + Coenzyme A; catalyst: 1-Acyl-sn-glycerol-3-phosphate acyltransferase epsilon
4. Cytidine triphosphate + PA(i-12:0/a-17:0) => Pyrophosphate + CDP-DG(i-12:0/a-17:0); catalyst: Phosphatidate cytidylyltransferase 2
5. CDP-DG(i-12:0/a-17:0) + Glycerol 3-phosphate => PGP(i-12:0/a-17:0) + Cytidine monophosphate; catalyst: CDP-diacylglycerol--glycerol-3-phosphate 3-phosphatidyltransferase, mitochondrial

## Proteins
Glycerol-3-phosphate dehydrogenase [NAD(+)], cytoplasmic (Gpd1, P13707); Glycerol-3-phosphate dehydrogenase [NAD(+)], cytoplasmic (Gpd1, Q5DTS5); 1-Acyl-sn-glycerol-3-phosphate acyltransferase epsilon (Agpat5, Q9D1E8); 1-acyl-sn-glycerol-3-phosphate acyltransferase epsilon (Agpat5, Q8CGN6); Phosphatidate cytidylyltransferase 2 (Cds2, Q99L43); Phosphatidate cytidylyltransferase 2 (Cds2, Q6NSU1); CDP-diacylglycerol--glycerol-3-phosphate 3-phosphatidyltransferase, mitochondrial (Pgs1, Q8BHF7); CDP-diacylglycerol--glycerol-3-phosphate 3-phosphatidyltransferase, mitochondrial (Pgs1, Q8R4R7); Phosphatidylglycerophosphatase and protein-tyrosine phosphatase 1 (Ptpmt1, Q66GT5); Phosphatidylglycerophosphatase and protein-tyrosine phosphatase 1 (Ptpmt1, Q9D622); Glycerol-3-phosphate acyltransferase; Cardiolipin synthase

## Genes in the diagram
Gpam, Crls1

## Metabolites
Anteisoheptadecanoyl-CoA; CDP-DG(18:0/20:0); CDP-DG(i-12:0/a-17:0); Coenzyme A; Cytidine monophosphate; Cytidine triphosphate; Dihydroxyacetone phosphate; Glycerol 3-phosphate; Hydrogen Ion; Isododecanoyl-CoA; LysoPA(i-12:0/0:0); NAD; NADH; PA(i-12:0/a-17:0); PG(16:0/16:0); PGP(i-12:0/a-17:0); Phosphate; Pyrophosphate; Water

## References
PMID 3027100, PMID 3755721, PMID 3015943, PMID 1721057, PMID 16682971, PMID 16141072